# Metabolic pathways - Nannospalax galili (Upper Galilee mountains blind mole rat) (part 3 of 14)
KEGG pathway ngi01100
Organism: Nannospalax galili (Upper Galilee mountains blind mole rat) (Eukaryotes > Animals > Mammals > Rodents)
Projected from a reference pathway through KEGG orthologs, so not all of it need apply to this organism.

## N-glycan biosynthesis, complex type (module M00075, complete in this genome)
1) (GlcNAc)3 (Man)5 (Asn)1 <=> (GlcNAc)3 (Man)3 (Asn)1. G00013 + 2 H2O <=> G00014 + 2 alpha-D-Mannose (R05984, EC 3.2.1.114). Catalysed by alpha-mannosidase II: Man2a2 (103749886), Man2a1 (103752287).
2) (GlcNAc)3 (Man)3 (Asn)1 <=> (GlcNAc)4 (Man)3 (Asn)1. UDP-N-acetyl-D-glucosamine + G00014 <=> UDP + G00015 (R05985, EC 2.4.1.143). Catalysed by alpha-1,6-mannosyl-glycoprotein beta-1,2-N-acetylglucosaminyltransferase: Mgat2 (103731525).
3) (GlcNAc)4 (Man)3 (Asn)1 <=> (GlcNAc)5 (Man)3 (Asn)1. UDP-N-acetyl-D-glucosamine + G00015 <=> UDP + G00019 (R05986, EC 2.4.1.144). Catalysed by beta-1,4-mannosyl-glycoprotein beta-1,4-N-acetylglucosaminyltransferase: Mgat3 (103748565).
4) From the product of step 2: (GlcNAc)4 (Man)3 (Asn)1 <=> (GlcNAc)5 (Man)3 (Asn)1. UDP-N-acetyl-D-glucosamine + G00015 <=> UDP + G00020 (R05987, EC 2.4.1.145). Catalysed by alpha-1,3-mannosylglycoprotein beta-1,4-N-acetylglucosaminyltransferase A/B: Mgat4d (103742396), Mgat4a (103744157), Mgat4b (103749373).
5) (GlcNAc)5 (Man)3 (Asn)1 <=> (GlcNAc)6 (Man)3 (Asn)1. UDP-N-acetyl-D-glucosamine + G00020 <=> UDP + G00021 (R05991, EC 2.4.1.155). Catalysed by alpha-1,3(6)-mannosylglycoprotein beta-1,6-N-acetyl-glucosaminyltransferase: Mgat5 (103733594); mannosyl alpha-1,6-glycoprotein beta-1,6-N-acetyl-glucosaminyltransferase, isozyme B: Mgat5b (103730646).
6) (GlcNAc)6 (Man)3 (Asn)1 <=> (GlcNAc)7 (Man)3 (Asn)1. UDP-N-acetyl-D-glucosamine + G00021 <=> UDP + G00022 (R05992, EC 2.4.1.201). Catalysed by alpha-1,3-mannosylglycoprotein beta-1,4-N-acetylglucosaminyltransferase C: Mgat4c (103726602).
7) From the product of step 2: (GlcNAc)4 (Man)3 (Asn)1 <=> Core fucose. GDP-L-fucose + G00015 <=> GDP + Core fucose (R05988, EC 2.4.1.68). Catalysed by glycoprotein 6-alpha-L-fucosyltransferase: Fut8 (103749280).
8) Core fucose <=> (Gal)2 (GlcNAc)4 (LFuc)1 (Man)3 (Asn)1. 2 UDP-D-galactose + Core fucose <=> 2 UDP + G00017 (R05989, EC 2.4.1.38). Catalysed by beta-1,4-galactosyltransferase 1: B4galt1 (103741594); beta-1,4-galactosyltransferase 2: B4galt2 (103743868); beta-1,4-galactosyltransferase 3: B4galt3 (103745954).
9) (Gal)2 (GlcNAc)4 (LFuc)1 (Man)3 (Asn)1 <=> DS 3. 2 CMP-N-acetylneuraminate + G00017 <=> 2 CMP + DS 3 (R05990, EC 2.4.3.1). Catalysed by beta-galactoside alpha-2,6-sialyltransferase (sialyltransferase 1): St6gal1 (103750114).

## Adenine ribonucleotide degradation, AMP => Urate (module M00958, complete in this genome)
1) AMP <=> IMP. AMP + H2O <=> IMP + Ammonia (R00181, EC 3.5.4.6). Catalysed by AMP deaminase: Ampd1 (103734937), Ampd2 (103747833), Ampd3 (103750401).
2) IMP <=> Inosine. IMP + H2O <=> Inosine + Orthophosphate (R01126, EC 3.1.3.5). Catalysed by 5'-nucleotidase: 103724587, Nt5c1b (103726583), Nt5c (103732743), Nt5c1a (103736698), Nt5dc4 (103739903), Nt5m (103743391), Nt5c2 (103744036); 5'-nucleotidase: Nt5e (103732145).
3) From the substrate of step 1: AMP <=> Adenosine. AMP + H2O <=> Adenosine + Orthophosphate (R00183, EC 3.1.3.5). Catalysed by 5'-nucleotidase: 103724587, Nt5c1b, Nt5c, Nt5c1a, Nt5dc4, Nt5m, Nt5c2; 5'-nucleotidase: Nt5e.
4) Adenosine <=> Inosine. Adenosine + H2O <=> Inosine + Ammonia (R01560, EC 3.5.4.4). Catalysed by adenosine deaminase: Ada (103748387); purine-nucleoside/S-methyl-5'-thioadenosine phosphorylase / adenosine deaminase: Lacc1.
5) Inosine <=> Hypoxanthine. Inosine + Orthophosphate <=> Hypoxanthine + alpha-D-Ribose 1-phosphate (R01863, EC 2.4.2.1). Catalysed by purine-nucleoside phosphorylase: Pnp (103733664); purine-nucleoside/S-methyl-5'-thioadenosine phosphorylase / adenosine deaminase: Lacc1.
6) Hypoxanthine <=> Xanthine. Hypoxanthine + NAD+ + H2O <=> Xanthine + NADH + H+ (R01768, EC 1.17.1.4). Catalysed by xanthine dehydrogenase/oxidase: Xdh (103748365). Alternatively: Hypoxanthine + Oxygen + H2O <=> Xanthine + Hydrogen peroxide (R01769, EC 1.17.3.2). Catalysed by xanthine dehydrogenase/oxidase: Xdh.
7) Xanthine <=> Urate. Xanthine + NAD+ + H2O <=> Urate + NADH + H+ (R02103, EC 1.17.1.4). Catalysed by xanthine dehydrogenase/oxidase: Xdh. Alternatively: Xanthine + H2O + Oxygen <=> Urate + Hydrogen peroxide (R02107, EC 1.17.3.2). Catalysed by xanthine dehydrogenase/oxidase: Xdh.

## Deoxyribonucleotide biosynthesis, ADP/GDP/CDP/UDP => dATP/dGTP/dCTP/dUTP (module M00053, complete in this genome)
1) ADP <=> dADP. dADP + Thioredoxin disulfide + H2O <=> Thioredoxin + ADP (R02017, EC 1.17.4.1). Catalysed by ribonucleoside-diphosphate reductase subunit M1: Rrm1 (103750826); ribonucleoside-diphosphate reductase subunit M2: Rrm2 (103747619), Rrm2b (103751596).
2) dADP <=> dATP. ATP + dADP <=> ADP + dATP (R01137, EC 2.7.4.6). Catalysed by nucleoside-diphosphate kinase: Nme7 (103727108), Nme1 (103738404), Nme2 (103738405), Nme4 (103748227), Nme6 (103750229), Nme3 (103752431); adenylate/nucleoside-diphosphate kinase: Ak9 (103749583).
3) New starting compound: GDP <=> dGDP. dGDP + Thioredoxin disulfide + H2O <=> GDP + Thioredoxin (R02019, EC 1.17.4.1). Catalysed by ribonucleoside-diphosphate reductase subunit M1: Rrm1; ribonucleoside-diphosphate reductase subunit M2: Rrm2, Rrm2b.
4) dGDP <=> dGTP. ATP + dGDP <=> ADP + dGTP (R01857, EC 2.7.4.6). Catalysed by nucleoside-diphosphate kinase: Nme7, Nme1, Nme2, Nme4, Nme6, Nme3; adenylate/nucleoside-diphosphate kinase: Ak9.
5) New starting compound: CDP <=> dCDP. dCDP + Thioredoxin disulfide + H2O <=> Thioredoxin + CDP (R02024, EC 1.17.4.1). Catalysed by ribonucleoside-diphosphate reductase subunit M1: Rrm1; ribonucleoside-diphosphate reductase subunit M2: Rrm2, Rrm2b.
6) dCDP <=> dCTP. ATP + dCDP <=> ADP + dCTP (R02326, EC 2.7.4.6). Catalysed by nucleoside-diphosphate kinase: Nme7, Nme1, Nme2, Nme4, Nme6, Nme3; adenylate/nucleoside-diphosphate kinase: Ak9.
7) New starting compound: UDP <=> dUDP. dUDP + Thioredoxin disulfide + H2O <=> Thioredoxin + UDP (R02018, EC 1.17.4.1). Catalysed by ribonucleoside-diphosphate reductase subunit M1: Rrm1; ribonucleoside-diphosphate reductase subunit M2: Rrm2, Rrm2b.
8) dUDP <=> dUTP. ATP + dUDP <=> ADP + dUTP (R02331, EC 2.7.4.6). Catalysed by nucleoside-diphosphate kinase: Nme7, Nme1, Nme2, Nme4, Nme6, Nme3; adenylate/nucleoside-diphosphate kinase: Ak9.

## beta-Oxidation, peroxisome, VLCFA (module M00861, complete in this genome)
1) (6Z,9Z,12Z,15Z,18Z,21Z)-Tetracosahexaenoyl-CoA => (2E,6Z,9Z,12Z,15Z,18Z,21Z)-Tetracosaheptaenoyl-CoA. (6Z,9Z,12Z,15Z,18Z,21Z)-Tetracosahexaenoyl-CoA + Oxygen <=> (2E,6Z,9Z,12Z,15Z,18Z,21Z)-Tetracosaheptaenoyl-CoA + Hydrogen peroxide (R07934, EC 1.3.3.6). Catalysed by acyl-CoA oxidase: Acox1, Acox3.
2) (2E,6Z,9Z,12Z,15Z,18Z,21Z)-Tetracosaheptaenoyl-CoA => (3R,6Z,9Z,12Z,15Z,18Z,21Z)-3-Hydroxytetracosahexaenoyl-CoA. (3R,6Z,9Z,12Z,15Z,18Z,21Z)-3-Hydroxytetracosahexaenoyl-CoA <=> (2E,6Z,9Z,12Z,15Z,18Z,21Z)-Tetracosaheptaenoyl-CoA + H2O (R07935, EC 4.2.1.119). Catalysed by (3R)-3-hydroxyacyl-CoA dehydrogenase / 3a,7a,12a-trihydroxy-5b-cholest-24-enoyl-CoA hydratase / enoyl-CoA hydratase 2: Hsd17b4 (103745113).
3) (3R,6Z,9Z,12Z,15Z,18Z,21Z)-3-Hydroxytetracosahexaenoyl-CoA => (6Z,9Z,12Z,15Z,18Z,21Z)-3-Oxotetracosahexaenoyl-CoA. (3R,6Z,9Z,12Z,15Z,18Z,21Z)-3-Hydroxytetracosahexaenoyl-CoA + NAD+ <=> (6Z,9Z,12Z,15Z,18Z,21Z)-3-Oxotetracosahexaenoyl-CoA + NADH + H+ (R07936, EC 1.1.1.-). Catalysed by (3R)-3-hydroxyacyl-CoA dehydrogenase / 3a,7a,12a-trihydroxy-5b-cholest-24-enoyl-CoA hydratase / enoyl-CoA hydratase 2: Hsd17b4.
4) (6Z,9Z,12Z,15Z,18Z,21Z)-3-Oxotetracosahexaenoyl-CoA => (4Z,7Z,10Z,13Z,16Z,19Z)-Docosahexaenoyl-CoA. (4Z,7Z,10Z,13Z,16Z,19Z)-Docosahexaenoyl-CoA + Acetyl-CoA <=> CoA + (6Z,9Z,12Z,15Z,18Z,21Z)-3-Oxotetracosahexaenoyl-CoA (R07937, EC 2.3.1.16, 2.3.1.176). Catalysed by acetyl-CoA acyltransferase 1: 103744661, 103751604; sterol carrier protein 2: Scp2 (103730241).
5) New starting compound: (6Z,9Z,12Z,15Z,18Z)-Tetracosapentaenoyl-CoA => (2E,6Z,9Z,12Z,15Z,18Z)-Tetracosahexaenoyl-CoA. (6Z,9Z,12Z,15Z,18Z)-Tetracosapentaenoyl-CoA + Oxygen <=> (2E,6Z,9Z,12Z,15Z,18Z)-Tetracosahexaenoyl-CoA + Hydrogen peroxide (R07950, EC 1.3.3.6). Catalysed by acyl-CoA oxidase: Acox1, Acox3.
6) (2E,6Z,9Z,12Z,15Z,18Z)-Tetracosahexaenoyl-CoA => (3R,6Z,9Z,12Z,15Z,18Z)-3-Hydroxytetracosapentaenoyl-CoA. (3R,6Z,9Z,12Z,15Z,18Z)-3-Hydroxytetracosapentaenoyl-CoA <=> (2E,6Z,9Z,12Z,15Z,18Z)-Tetracosahexaenoyl-CoA + H2O (R07951, EC 4.2.1.119). Catalysed by (3R)-3-hydroxyacyl-CoA dehydrogenase / 3a,7a,12a-trihydroxy-5b-cholest-24-enoyl-CoA hydratase / enoyl-CoA hydratase 2: Hsd17b4.
7) (3R,6Z,9Z,12Z,15Z,18Z)-3-Hydroxytetracosapentaenoyl-CoA => (6Z,9Z,12Z,15Z,18Z)-3-Oxotetracosapentaenoyl-CoA. (3R,6Z,9Z,12Z,15Z,18Z)-3-Hydroxytetracosapentaenoyl-CoA + NAD+ <=> (6Z,9Z,12Z,15Z,18Z)-3-Oxotetracosapentaenoyl-CoA + NADH + H+ (R07952, EC 1.1.1.-). Catalysed by (3R)-3-hydroxyacyl-CoA dehydrogenase / 3a,7a,12a-trihydroxy-5b-cholest-24-enoyl-CoA hydratase / enoyl-CoA hydratase 2: Hsd17b4.
8) (6Z,9Z,12Z,15Z,18Z)-3-Oxotetracosapentaenoyl-CoA => (4Z,7Z,10Z,13Z,16Z)-Docosapentaenoyl-CoA. (4Z,7Z,10Z,13Z,16Z)-Docosapentaenoyl-CoA + Acetyl-CoA <=> CoA + (6Z,9Z,12Z,15Z,18Z)-3-Oxotetracosapentaenoyl-CoA (R07953, EC 2.3.1.16, 2.3.1.176). Catalysed by acetyl-CoA acyltransferase 1: 103744661, 103751604; sterol carrier protein 2: Scp2.

## Heme biosynthesis, animals and fungi, glycine => heme (module M00868, complete in this genome)
1) Glycine <=> 5-Aminolevulinate. Succinyl-CoA + Glycine <=> 5-Aminolevulinate + CoA + CO2 (R00830, EC 2.3.1.37). Catalysed by 5-aminolevulinate synthase: Alas2 (103738665), Alas1 (103747456).
2) 5-Aminolevulinate <=> Porphobilinogen. 2 5-Aminolevulinate <=> Porphobilinogen + 2 H2O (R00036, EC 4.2.1.24). Catalysed by porphobilinogen synthase: Alad (103734521).
3) Porphobilinogen <=> Hydroxymethylbilane. 4 Porphobilinogen + H2O <=> Hydroxymethylbilane + 4 Ammonia (R00084, EC 2.5.1.61). Catalysed by hydroxymethylbilane synthase: Hmbs (103727887).
4) Hydroxymethylbilane <=> Uroporphyrinogen III. Hydroxymethylbilane <=> Uroporphyrinogen III + H2O (R03165, EC 4.2.1.75). Catalysed by uroporphyrinogen-III synthase: Uros (103744259).
5) Uroporphyrinogen III <=> Coproporphyrinogen III. Uroporphyrinogen III <=> Coproporphyrinogen III + 4 CO2 (R03197, EC 4.1.1.37). Catalysed by uroporphyrinogen decarboxylase: Urod (103746601).
6) Coproporphyrinogen III <=> Protoporphyrinogen IX. Coproporphyrinogen III + Oxygen <=> Protoporphyrinogen IX + 2 CO2 + 2 H2O (R03220, EC 1.3.3.3). Catalysed by coproporphyrinogen III oxidase: Cpox (103732635).
7) Protoporphyrinogen IX <=> Protoporphyrin. Protoporphyrinogen IX + 3 Oxygen <=> Protoporphyrin + 3 Hydrogen peroxide (R03222, EC 1.3.3.4). Catalysed by protoporphyrinogen/coproporphyrinogen III oxidase: Ppox (103745955).
8) Protoporphyrin <=> Heme. Protoporphyrin + Fe2+ <=> Heme + 2 H+ (R00310, EC 4.98.1.1). Catalysed by protoporphyrin/coproporphyrin ferrochelatase: Fech (103751820).

## beta-Oxidation, peroxisome, tri/dihydroxycholestanoyl-CoA => choloyl/chenodeoxycholoyl-CoA (module M00862, complete in this genome)
1) (25S)-3alpha,7alpha,12alpha-Trihydroxy-5beta-cholestan-26-oyl-CoA <=> (24E)-3alpha,7alpha,12alpha-Trihydroxy-5beta-cholest-24-enoyl-CoA. (25S)-3alpha,7alpha,12alpha-Trihydroxy-5beta-cholestan-26-oyl-CoA + Acceptor <=> (24E)-3alpha,7alpha,12alpha-Trihydroxy-5beta-cholest-24-enoyl-CoA + Reduced acceptor (R08735, EC 1.17.99.3). Catalysed by 3alpha,7alpha,12alpha-trihydroxy-5beta-cholestanoyl-CoA 24-hydroxylase: Acox2 (103740540).
2) (24E)-3alpha,7alpha,12alpha-Trihydroxy-5beta-cholest-24-enoyl-CoA <=> (24R,25R)-3alpha,7alpha,12alpha,24-Tetrahydroxy-5beta-cholestanoyl-CoA. (24R,25R)-3alpha,7alpha,12alpha,24-Tetrahydroxy-5beta-cholestanoyl-CoA <=> (24E)-3alpha,7alpha,12alpha-Trihydroxy-5beta-cholest-24-enoyl-CoA + H2O (R04813, EC 4.2.1.107). Catalysed by (3R)-3-hydroxyacyl-CoA dehydrogenase / 3a,7a,12a-trihydroxy-5b-cholest-24-enoyl-CoA hydratase / enoyl-CoA hydratase 2: Hsd17b4.
3) (24R,25R)-3alpha,7alpha,12alpha,24-Tetrahydroxy-5beta-cholestanoyl-CoA <=> 3alpha,7alpha,12alpha-Trihydroxy-5beta-24-oxocholestanoyl-CoA. (24R,25R)-3alpha,7alpha,12alpha,24-Tetrahydroxy-5beta-cholestanoyl-CoA + NAD+ <=> 3alpha,7alpha,12alpha-Trihydroxy-5beta-24-oxocholestanoyl-CoA + NADH + H+ (R04812, EC 1.1.1.-). Catalysed by (3R)-3-hydroxyacyl-CoA dehydrogenase / 3a,7a,12a-trihydroxy-5b-cholest-24-enoyl-CoA hydratase / enoyl-CoA hydratase 2: Hsd17b4.
4) 3alpha,7alpha,12alpha-Trihydroxy-5beta-24-oxocholestanoyl-CoA <=> Choloyl-CoA. Propanoyl-CoA + Choloyl-CoA <=> CoA + 3alpha,7alpha,12alpha-Trihydroxy-5beta-24-oxocholestanoyl-CoA (R03719, EC 2.3.1.176). Catalysed by sterol carrier protein 2: Scp2.
5) New starting compound: (25S)-3alpha,7alpha-Dihydroxy-5beta-cholestanoyl-CoA <=> (24E)-3alpha,7alpha-Dihydroxy-5beta-cholest-24-enoyl-CoA. (25S)-3alpha,7alpha-Dihydroxy-5beta-cholestanoyl-CoA + Acceptor <=> (24E)-3alpha,7alpha-Dihydroxy-5beta-cholest-24-enoyl-CoA + Reduced acceptor (R08740, EC 1.17.99.3). Catalysed by 3alpha,7alpha,12alpha-trihydroxy-5beta-cholestanoyl-CoA 24-hydroxylase: Acox2.
6) (24E)-3alpha,7alpha-Dihydroxy-5beta-cholest-24-enoyl-CoA <=> (24R,25R)-3alpha,7alpha,24-Trihydroxy-5beta-cholestanoyl-CoA. (24E)-3alpha,7alpha-Dihydroxy-5beta-cholest-24-enoyl-CoA + H2O <=> (24R,25R)-3alpha,7alpha,24-Trihydroxy-5beta-cholestanoyl-CoA (R04809, EC 4.2.1.107). Catalysed by (3R)-3-hydroxyacyl-CoA dehydrogenase / 3a,7a,12a-trihydroxy-5b-cholest-24-enoyl-CoA hydratase / enoyl-CoA hydratase 2: Hsd17b4.
7) (24R,25R)-3alpha,7alpha,24-Trihydroxy-5beta-cholestanoyl-CoA <=> 3alpha,7alpha-Dihydroxy-5beta-24-oxocholestanoyl-CoA. (24R,25R)-3alpha,7alpha,24-Trihydroxy-5beta-cholestanoyl-CoA + NAD+ <=> 3alpha,7alpha-Dihydroxy-5beta-24-oxocholestanoyl-CoA + NADH + H+ (R04810, EC 1.1.1.-). Catalysed by (3R)-3-hydroxyacyl-CoA dehydrogenase / 3a,7a,12a-trihydroxy-5b-cholest-24-enoyl-CoA hydratase / enoyl-CoA hydratase 2: Hsd17b4.
8) 3alpha,7alpha-Dihydroxy-5beta-24-oxocholestanoyl-CoA <=> Chenodeoxycholoyl-CoA. Propanoyl-CoA + Chenodeoxycholoyl-CoA <=> CoA + 3alpha,7alpha-Dihydroxy-5beta-24-oxocholestanoyl-CoA (R04811, EC 2.3.1.176). Catalysed by sterol carrier protein 2: Scp2.

## NAD biosynthesis, tryptophan => quinolinate => NAD (module M00912, complete in this genome)
1) L-Tryptophan <=> L-Formylkynurenine. L-Tryptophan + Oxygen <=> L-Formylkynurenine (R00678, EC 1.13.11.11, 1.13.11.52). Catalysed by tryptophan 2,3-dioxygenase: Tdo2 (103751004); indoleamine 2,3-dioxygenase: Ido1 (103742351).
2) L-Formylkynurenine <=> L-Kynurenine. L-Formylkynurenine + H2O <=> Formate + L-Kynurenine (R01959, EC 3.5.1.9). Catalysed by arylformamidase: 103746016, Afmid (103747284).
3) L-Kynurenine <=> 3-Hydroxy-L-kynurenine. L-Kynurenine + Oxygen + NADPH + H+ <=> 3-Hydroxy-L-kynurenine + NADP+ + H2O (R01960, EC 1.14.13.9). Catalysed by kynurenine 3-monooxygenase: Kmo (103746912).
4) 3-Hydroxy-L-kynurenine <=> 3-Hydroxyanthranilate. 3-Hydroxy-L-kynurenine + H2O <=> 3-Hydroxyanthranilate + L-Alanine (R02668, EC 3.7.1.3). Catalysed by kynureninase: Kynu (103727335).
5) 3-Hydroxyanthranilate <=> 2-Amino-3-carboxymuconate semialdehyde. 3-Hydroxyanthranilate + Oxygen <=> 2-Amino-3-carboxymuconate semialdehyde (R02665, EC 1.13.11.6). Catalysed by 3-hydroxyanthranilate 3,4-dioxygenase: Haao (103736390).
6) 2-Amino-3-carboxymuconate semialdehyde <=> Quinolinate. Quinolinate + H2O <=> 2-Amino-3-carboxymuconate semialdehyde (R04293). Non-enzymatic.
7) Quinolinate <=> Nicotinate D-ribonucleotide. Nicotinate D-ribonucleotide + Diphosphate + CO2 <=> Quinolinate + 5-Phospho-alpha-D-ribose 1-diphosphate (R03348, EC 2.4.2.19). Catalysed by nicotinate-nucleotide pyrophosphorylase (carboxylating): Qprt (103726424).
8) Nicotinate D-ribonucleotide <=> Deamino-NAD+. ATP + Nicotinate D-ribonucleotide <=> Diphosphate + Deamino-NAD+ (R03005, EC 2.7.7.1, 2.7.7.18). Catalysed by nicotinamide mononucleotide adenylyltransferase: Nmnat2 (103726676), 103728314, Nmnat1 (103733095), 103746028.
9) Deamino-NAD+ <=> NAD+. ATP + Deamino-NAD+ + L-Glutamine + H2O <=> AMP + Diphosphate + NAD+ + L-Glutamate (R00257, EC 6.3.5.1). Catalysed by NAD+ synthase (glutamine-hydrolysing): Nadsyn1 (103740336).

## C19-Steroid hormone biosynthesis (androgen backdoor pathway), pregnenolone => androsterone => dihydrotestosterone (module M00977, complete in this genome)
1) Pregnenolone <=> 17alpha-Hydroxypregnenolone. Pregnenolone + [Reduced NADPH---hemoprotein reductase] + Oxygen <=> 17alpha-Hydroxypregnenolone + [Oxidized NADPH---hemoprotein reductase] + H2O (R03783, EC 1.14.14.19). Catalysed by steroid 17alpha-monooxygenase / 17alpha-hydroxyprogesterone deacetylase: 103744072.
2) 17alpha-Hydroxypregnenolone <=> 17alpha-Hydroxyprogesterone. 17alpha-Hydroxypregnenolone + NAD+ <=> 17alpha-Hydroxyprogesterone + NADH + H+ (R03327, EC 1.1.1.145, 5.3.3.1). Catalysed by 3beta-hydroxy-Delta5-steroid dehydrogenase / steroid Delta-isomerase: 103728305, 103732007, 103738837.
3) 17alpha-Hydroxyprogesterone <=> 5alpha-Pregnan-17alpha-ol-3,20-dione. 5alpha-Pregnan-17alpha-ol-3,20-dione + NADP+ <=> 17alpha-Hydroxyprogesterone + NADPH + H+ (R13215, EC 1.3.1.22). Catalysed by 3-oxo-5-alpha-steroid 4-dehydrogenase 1: Srd5a1 (103735348).
4) 5alpha-Pregnan-17alpha-ol-3,20-dione <=> 5alpha-Pregnane-3alpha,17alpha-diol-20-one. 5alpha-Pregnan-17alpha-ol-3,20-dione + NADH + H+ <=> 5alpha-Pregnane-3alpha,17alpha-diol-20-one + NAD+ (R13216, EC 1.1.1.239). Catalysed by 17beta-estradiol 17-dehydrogenase / all-trans-retinol dehydrogenase (NAD+) / 3alpha(17beta)-hydroxysteroid dehydrogenase (NAD+): Hsd17b6 (103730224).
5) 5alpha-Pregnane-3alpha,17alpha-diol-20-one <=> Androsterone. 5alpha-Pregnane-3alpha,17alpha-diol-20-one + [Reduced NADPH---hemoprotein reductase] + Oxygen <=> Androsterone + Acetate + [Oxidized NADPH---hemoprotein reductase] + H2O (R13218, EC 1.14.14.32). Catalysed by steroid 17alpha-monooxygenase / 17alpha-hydroxyprogesterone deacetylase: 103744072.
6) Androsterone <=> Androstan-3alpha,17beta-diol. Androstan-3alpha,17beta-diol + NAD+ <=> Androsterone + NADH + H+ (R13039, EC 1.1.1.51, 1.1.1.-). Catalysed by aldo-keto reductase family 1 member C3: 103725884, 103725890, 103725892, 103746652; hydroxysteroid 17beta dehydrogenase 11: Hsd17b11 (103748963). Alternatively: Androsterone + NADPH + H+ <=> Androstan-3alpha,17beta-diol + NADP+ (R13219, EC 1.1.1.51, 1.1.1.64). Catalysed by aldo-keto reductase family 1 member C3: 103725884, 103725890, 103725892, 103746652; testosterone 17beta-dehydrogenase (NADP+): Hsd17b3 (103751616).
7) Androstan-3alpha,17beta-diol <=> Dihydrotestosterone. Androstan-3alpha,17beta-diol + NAD+ <=> Dihydrotestosterone + NADH + H+ (R04330, EC 1.1.1.239, 1.1.1.-). Catalysed by 17beta-estradiol 17-dehydrogenase / all-trans-retinol dehydrogenase (NAD+) / 3alpha(17beta)-hydroxysteroid dehydrogenase (NAD+): Hsd17b6; 11-cis-retinol dehydrogenase / 3alpha-hydroxysteroid dehydrogenase: Rdh5 (103738827); retinol dehydrogenase / 3alpha-hydroxysteroid dehydrogenase: Dhrs9 (103737988).

## Ubiquinone biosynthesis, eukaryotes, 4-hydroxybenzoate + polyprenyl-PP => ubiquinone (module M00128, complete in this genome)
1) 4-Hydroxybenzoate + all-trans-Polyprenyl diphosphate <=> 4-Hydroxy-3-polyprenylbenzoate. all-trans-Polyprenyl diphosphate + 4-Hydroxybenzoate <=> 4-Hydroxy-3-polyprenylbenzoate + Diphosphate (R05000, EC 2.5.1.39). Catalysed by 4-hydroxybenzoate polyprenyltransferase: Coq2 (103744985).
2) 4-Hydroxy-3-polyprenylbenzoate <=> 3,4-Dihydroxy-5-polyprenylbenzoate. 4-Hydroxy-3-polyprenylbenzoate + 2 Reduced [2Fe-2S] ferredoxin + Oxygen + 2 H+ <=> 3,4-Dihydroxy-5-polyprenylbenzoate + 2 Oxidized [2Fe-2S] ferredoxin + H2O (R08770, EC 1.14.15.45). Catalysed by 4-hydroxy-3-polyprenylbenzoate 5-hydroxylase / 2-methoxy-6-polyprenylphenol 4-hydroxylase: Coq6 (103747369).
3) 3,4-Dihydroxy-5-polyprenylbenzoate <=> 3-Methoxy-4-hydroxy-5-polyprenylbenzoate. 3,4-Dihydroxy-5-polyprenylbenzoate + S-Adenosyl-L-methionine <=> 3-Methoxy-4-hydroxy-5-polyprenylbenzoate + S-Adenosyl-L-homocysteine (R08771, EC 2.1.1.114). Catalysed by polyprenyldihydroxybenzoate methyltransferase / 3-demethylubiquinol 3-O-methyltransferase: Coq3 (103739284).
4) 3-Methoxy-4-hydroxy-5-polyprenylbenzoate <=> 2-Polyprenyl-6-methoxyphenol. 3-Methoxy-4-hydroxy-5-polyprenylbenzoate <=> 2-Polyprenyl-6-methoxyphenol + CO2 (R08772, EC 4.1.1.130). Catalysed by 4-hydroxy-3-methoxy-5-polyprenylbenzoate decarboxylase: Coq4 (103742849).
5) 2-Polyprenyl-6-methoxyphenol <=> 2-Methoxy-6-all-trans-polyprenyl-1,4-benzoquinol. 2-Polyprenyl-6-methoxyphenol + 2 Reduced [2Fe-2S] ferredoxin + Oxygen + 2 H+ <=> 2-Methoxy-6-all-trans-polyprenyl-1,4-benzoquinol + 2 Oxidized [2Fe-2S] ferredoxin + H2O (R13426, EC 1.14.15.46). Catalysed by 4-hydroxy-3-polyprenylbenzoate 5-hydroxylase / 2-methoxy-6-polyprenylphenol 4-hydroxylase: Coq6.
6) 2-Methoxy-6-all-trans-polyprenyl-1,4-benzoquinol <=> 5-Methoxy-2-methyl-3-(all-trans-polyprenyl)benzene-1,4-diol. S-Adenosyl-L-methionine + 2-Methoxy-6-all-trans-polyprenyl-1,4-benzoquinol <=> S-Adenosyl-L-homocysteine + 5-Methoxy-2-methyl-3-(all-trans-polyprenyl)benzene-1,4-diol (R09737, EC 2.1.1.201). Catalysed by 2-methoxy-6-polyprenyl-1,4-benzoquinol methylase: Coq5 (103740050).
7) 5-Methoxy-2-methyl-3-(all-trans-polyprenyl)benzene-1,4-diol => 2-Polyprenyl-3-methyl-6-methoxy-1,4-benzoquinone. Reaction R13456. No gene is listed for this step.
8) 2-Polyprenyl-3-methyl-6-methoxy-1,4-benzoquinone <=> 2-Polyprenyl-3-methyl-5-hydroxy-6-methoxy-1,4-benzoquinone. 2-Polyprenyl-3-methyl-6-methoxy-1,4-benzoquinone + NADH + Oxygen <=> 2-Polyprenyl-3-methyl-5-hydroxy-6-methoxy-1,4-benzoquinone + NAD+ + H2O (R13408, EC 1.14.13.253). Catalysed by 3-demethoxyubiquinone 3-hydroxylase (NADH): Coq7 (103742780).
9) 2-Polyprenyl-3-methyl-5-hydroxy-6-methoxy-1,4-benzoquinone <=> Ubiquinone. 2-Polyprenyl-3-methyl-5-hydroxy-6-methoxy-1,4-benzoquinone + S-Adenosyl-L-methionine <=> Ubiquinone + S-Adenosyl-L-homocysteine (R08781, EC 2.1.1.64). Catalysed by polyprenyldihydroxybenzoate methyltransferase / 3-demethylubiquinol 3-O-methyltransferase: Coq3.

## Ascorbate biosynthesis, animals, glucose-1P => ascorbate (module M00129, complete in this genome)
1) D-Glucose 1-phosphate <=> UDP-glucose. UTP + D-Glucose 1-phosphate <=> Diphosphate + UDP-glucose (R00289, EC 2.7.7.9). Catalysed by UTP--glucose-1-phosphate uridylyltransferase: Ugp2 (103748092).
2) UDP-glucose <=> UDP-glucuronate. Reaction R00286 (Ugdh), as in step 1 of module M00014.
3) UDP-glucuronate <=> beta-D-Glucuronoside. Reaction R01383 (103725531, 103725532, 103731120, 103731152, 103731167, 103731173, 103731320, 103733793, 103735258, 103739357, 103739359, 103739868, 103741264, 103742355, 108490920), as in step 2 of module M00014.
4) beta-D-Glucuronoside <=> D-Glucuronate. Reaction R01478 (Gusb, Kl), as in step 3 of module M00014.
5) D-Glucuronate <=> L-Gulonate. Reaction R01481 (103728426, Akr1a1), as in step 4 of module M00014.
6) L-Gulonate <=> L-Gulono-1,4-lactone. L-Gulono-1,4-lactone + H2O <=> L-Gulonate (R02933, EC 3.1.1.17). Catalysed by gluconolactonase: Rgn (103726495), 103750122.
7) L-Gulono-1,4-lactone => Ascorbate. L-Gulono-1,4-lactone + Oxygen <=> L-xylo-Hexulonolactone + Hydrogen peroxide (R03184, EC 1.1.3.8). Catalysed by L-gulonolactone oxidase: 103730028. Then: Ascorbate <=> L-xylo-Hexulonolactone (R00647). Non-enzymatic. Alternatively: L-Gulono-1,4-lactone + Oxygen <=> Ascorbate + Hydrogen peroxide (R10053, EC 1.1.3.8). Catalysed by L-gulonolactone oxidase: 103730028.

## Tryptophan metabolism, tryptophan => kynurenine => 2-aminomuconate (module M00038, complete in this genome)
1) L-Tryptophan <=> L-Formylkynurenine. Reaction R00678 (Tdo2, Ido1), as in step 1 of module M00912.
2) L-Formylkynurenine <=> L-Kynurenine. Reaction R01959 (103746016, Afmid), as in step 2 of module M00912.
3) L-Kynurenine <=> 3-Hydroxy-L-kynurenine. Reaction R01960 (Kmo), as in step 3 of module M00912.
4) 3-Hydroxy-L-kynurenine <=> 3-Hydroxyanthranilate. Reaction R02668 (Kynu), as in step 4 of module M00912.
5) 3-Hydroxyanthranilate <=> 2-Amino-3-carboxymuconate semialdehyde. Reaction R02665 (Haao), as in step 5 of module M00912.
6) 2-Amino-3-carboxymuconate semialdehyde <=> 2-Aminomuconate semialdehyde. 2-Amino-3-carboxymuconate semialdehyde <=> 2-Aminomuconate semialdehyde + CO2 (R04323, EC 4.1.1.45). Catalysed by aminocarboxymuconate-semialdehyde decarboxylase: Acmsd (103733591).
7) 2-Aminomuconate semialdehyde <=> 2-Aminomuconate. 2-Aminomuconate semialdehyde + NAD+ + H2O <=> 2-Aminomuconate + H+ + NADH (R03889, EC 1.2.1.32). Catalysed by aminomuconate-semialdehyde dehydrogenase: Aldh8a1 (103724912).

## C5 isoprenoid biosynthesis, mevalonate pathway (module M00095, complete in this genome)
1) Acetyl-CoA <=> Acetoacetyl-CoA. Reaction R00238 (Acat1, 103734796, 103734798, Acaa2, Hadhb, 103744661, 103751604), as in step 28 of module M00087.
2) Acetoacetyl-CoA + Acetyl-CoA <=> (S)-3-Hydroxy-3-methylglutaryl-CoA. (S)-3-Hydroxy-3-methylglutaryl-CoA + CoA <=> Acetyl-CoA + H2O + Acetoacetyl-CoA (R01978, EC 2.3.3.10). Catalysed by hydroxymethylglutaryl-CoA synthase: Hmgcs2 (103732003), Hmgcs1 (103741353).
3) (S)-3-Hydroxy-3-methylglutaryl-CoA <=> (R)-Mevalonate. (R)-Mevalonate + CoA + 2 NADP+ <=> (S)-3-Hydroxy-3-methylglutaryl-CoA + 2 NADPH + 2 H+ (R02082, EC 1.1.1.34). Catalysed by hydroxymethylglutaryl-CoA reductase (NADPH): Hmgcr (103731354).
4) (R)-Mevalonate <=> (R)-5-Phosphomevalonate. ATP + (R)-Mevalonate <=> ADP + (R)-5-Phosphomevalonate (R02245, EC 2.7.1.36). Catalysed by mevalonate kinase: Mvk (103746701).
5) (R)-5-Phosphomevalonate <=> (R)-5-Diphosphomevalonate. ATP + (R)-5-Phosphomevalonate <=> ADP + (R)-5-Diphosphomevalonate (R03245, EC 2.7.4.2). Catalysed by phosphomevalonate kinase: Pmvk (103751309).
6) (R)-5-Diphosphomevalonate <=> Isopentenyl diphosphate. ATP + (R)-5-Diphosphomevalonate <=> ADP + Orthophosphate + Isopentenyl diphosphate + CO2 (R01121, EC 4.1.1.33). Catalysed by diphosphomevalonate decarboxylase: Mvd (103740012).
7) Isopentenyl diphosphate <=> Dimethylallyl diphosphate (R01123, EC 5.3.3.2). Catalysed by isopentenyl-diphosphate Delta-isomerase: 103740667, Idi1 (103740668), 103749437.

## Steroid hormone biosynthesis, cholesterol => pregnenolone => progesterone (module M00107, complete in this genome)
1) Cholesterol <=> 20alpha-Hydroxycholesterol. Cholesterol + Oxygen + 2 H+ + 2 Reduced adrenal ferredoxin <=> 20alpha-Hydroxycholesterol + H2O + 2 Oxidized adrenal ferredoxin (R01454, EC 1.14.15.6). Catalysed by cholesterol monooxygenase (side-chain-cleaving): 103736867.
2) 20alpha-Hydroxycholesterol <=> 20alpha,22beta-Dihydroxycholesterol. 20alpha-Hydroxycholesterol + Oxygen + 2 Reduced adrenal ferredoxin + 2 H+ <=> 20alpha,22beta-Dihydroxycholesterol + H2O + 2 Oxidized adrenal ferredoxin (R04854, EC 1.14.15.6). Catalysed by cholesterol monooxygenase (side-chain-cleaving): 103736867.
3) From the substrate of step 1: Cholesterol <=> 22(R)-Hydroxycholesterol. Cholesterol + Oxygen + 2 Reduced adrenal ferredoxin + 2 H+ <=> 22(R)-Hydroxycholesterol + H2O + 2 Oxidized adrenal ferredoxin (R02723, EC 1.14.15.6). Catalysed by cholesterol monooxygenase (side-chain-cleaving): 103736867.
4) 22(R)-Hydroxycholesterol <=> 20alpha,22beta-Dihydroxycholesterol. 22(R)-Hydroxycholesterol + Oxygen + 2 Reduced adrenal ferredoxin + 2 H+ <=> 20alpha,22beta-Dihydroxycholesterol + H2O + 2 Oxidized adrenal ferredoxin (R04855, EC 1.14.15.6). Catalysed by cholesterol monooxygenase (side-chain-cleaving): 103736867.
5) 20alpha,22beta-Dihydroxycholesterol <=> Pregnenolone. 20alpha,22beta-Dihydroxycholesterol + Oxygen + 2 Reduced adrenal ferredoxin + 2 H+ <=> 4-Methylpentanal + Pregnenolone + 2 H2O + 2 Oxidized adrenal ferredoxin (R03933, EC 1.14.15.6). Catalysed by cholesterol monooxygenase (side-chain-cleaving): 103736867.
6) Pregnenolone <=> Progesterone. Pregnenolone + NAD+ <=> Progesterone + NADH + H+ (R02216, EC 1.1.1.145, 5.3.3.1). Catalysed by 3beta-hydroxy-Delta5-steroid dehydrogenase / steroid Delta-isomerase: 103728305, 103732007, 103738837.

## C19/C18-Steroid hormone biosynthesis, pregnenolone => androstenedione => estrone (module M00110, complete in this genome)
1) Pregnenolone <=> 17alpha-Hydroxypregnenolone. Reaction R03783 (103744072), as in step 1 of module M00977.
2) 17alpha-Hydroxypregnenolone <=> Dehydroepiandrosterone. 17alpha-Hydroxypregnenolone + [Reduced NADPH---hemoprotein reductase] + Oxygen <=> Dehydroepiandrosterone + Acetate + [Oxidized NADPH---hemoprotein reductase] + H2O (R08517, EC 1.14.14.32). Catalysed by steroid 17alpha-monooxygenase / 17alpha-hydroxyprogesterone deacetylase: 103744072.
3) Dehydroepiandrosterone <=> Androstenedione. Dehydroepiandrosterone + NAD+ <=> Androstenedione + NADH + H+ (R01837, EC 1.1.1.145, 5.3.3.1). Catalysed by 3beta-hydroxy-Delta5-steroid dehydrogenase / steroid Delta-isomerase: 103728305, 103732007, 103738837.
4) Androstenedione <=> 19-Hydroxyandrost-4-ene-3,17-dione. Androstenedione + [Reduced NADPH---hemoprotein reductase] + Oxygen <=> 19-Hydroxyandrost-4-ene-3,17-dione + [Oxidized NADPH---hemoprotein reductase] + H2O (R01840, EC 1.14.14.14). Catalysed by aromatase: 103731396.
5) 19-Hydroxyandrost-4-ene-3,17-dione <=> 19-Oxoandrost-4-ene-3,17-dione. 19-Hydroxyandrost-4-ene-3,17-dione + [Reduced NADPH---hemoprotein reductase] + Oxygen <=> 19-Oxoandrost-4-ene-3,17-dione + [Oxidized NADPH---hemoprotein reductase] + 2 H2O (R04759, EC 1.14.14.14). Catalysed by aromatase: 103731396.
6) 19-Oxoandrost-4-ene-3,17-dione <=> Estrone. 19-Oxoandrost-4-ene-3,17-dione + Oxygen + [Reduced NADPH---hemoprotein reductase] <=> Estrone + Formate + [Oxidized NADPH---hemoprotein reductase] + H2O (R02351, EC 1.14.14.14). Catalysed by aromatase: 103731396.

## Pyrimidine degradation, uracil => beta-alanine, thymine => 3-aminoisobutanoate (module M00046, complete in this genome)
1) Uracil <=> 5,6-Dihydrouracil. 5,6-Dihydrouracil + NADP+ <=> Uracil + NADPH + H+ (R00978, EC 1.3.1.2). Catalysed by dihydropyrimidine dehydrogenase (NADP+): Dpyd (103734644).
2) 5,6-Dihydrouracil <=> 3-Ureidopropionate. 5,6-Dihydrouracil + H2O <=> 3-Ureidopropionate (R02269, EC 3.5.2.2). Catalysed by dihydropyrimidinase: Dpys (103748763).
3) 3-Ureidopropionate <=> beta-Alanine. 3-Ureidopropionate + H2O <=> beta-Alanine + CO2 + Ammonia (R00905, EC 3.5.1.6). Catalysed by beta-ureidopropionase: Upb1 (103736275).
4) New starting compound: Thymine <=> (R)-5,6-Dihydrothymine. (R)-5,6-Dihydrothymine + NADP+ <=> Thymine + NADPH + H+ (R01415, EC 1.3.1.2). Catalysed by dihydropyrimidine dehydrogenase (NADP+): Dpyd.
5) (R)-5,6-Dihydrothymine <=> (R)-3-Ureidoisobutyrate. (R)-5,6-Dihydrothymine + H2O <=> (R)-3-Ureidoisobutyrate (R03055, EC 3.5.2.2). Catalysed by dihydropyrimidinase: Dpys.
